One subsystem of Lactobacillus plantarum strain LL441 (Tjmoutinho/Lactobacillus), a genome-scale metabolic model of Lactiplantibacillus plantarum: 3 reactions and 2 genes.
The model file names no subsystems; reactions are grouped by the subsystem or pathway that their identifiers have in BiGG, VMH, KEGG or MetaCyc, so a group may be only a fragment of its pathway.

reaction | equation | compartment | EC | gene rule | PMID
Acylamide aminohydrolase | H2O + Benzamide => NH3 + Benzoate | cytosol | 3.5.1.4 | 1590_._309_._peg_._594 | -
rxn03721 | H2O + DNTP <=> H+ + PNP + DETP | cytosol | 3.1.8.1 | 1590_._309_._peg_._2468 | -
rxn03837 | H2O + Paraoxon <=> H+ + PNP + Diethylphosphoric acid | cytosol | 3.1.8.1 | 1590_._309_._peg_._2468 | -

Genes: 1590_._309_._peg_._594, 1590_._309_._peg_._2468

Subsystem: Aminobenzoate degradation